Zeatin biosynthesis in Escherichia coli NA114
Subsystem of Path2Models BMID000000142479, a genome-scale metabolic model of Escherichia coli NA114. It holds 1 reaction and 1 gene.
The model assigns no subsystems; reactions are grouped by the KEGG pathway of their KEGG reaction, so a group may be only a fragment of its pathway. Arrows are two-way because the pipeline did not curate directions.

1. delta2-isopentenyl-diphosphate:tRNA isopentenyltransferase (MNXR59223_i), EC 2.5.1.75, 2.5.1.8
   Dimethylallyl diphosphate + polynucleotide <-> diphosphate(3-) + tRNA containing 6-isopentenyladenosine  (intracellular)
   Genes: ECNA114_4387
   KEGG R01122